One subsystem of AGORA2 Staphylococcus aureus subsp aureus MSSA476, a genome-scale metabolic model of Staphylococcus aureus subsp aureus MSSA476, version 2.01: 3 reactions and 1 gene.

reaction | equation | compartment | EC | gene rule | PMID
salicylate,NADH:oxygen oxidoreductase | 4-Hydroxymethylsalicylate + 2 proton + Nicotinamide adenine dinucleotide - reduced + O2 => 4-Hydroxymethylcatechol + Carbon dioxide + Water + Nicotinamide adenine dinucleotide | cytosol | 1.14.13.1 | SAS_RS11945 | -
salicylate,NADH:oxygen oxidoreductase | 2 proton + m-Cresotic acid + Nicotinamide adenine dinucleotide - reduced + O2 => 4-Methylcatechol + Carbon dioxide + Water + Nicotinamide adenine dinucleotide | cytosol | 1.14.13.1 | SAS_RS11945 | -
salicylate,NADH:oxygen oxidoreductase | 3-Methylsalicylate + 2 proton + Nicotinamide adenine dinucleotide - reduced + O2 => 3-Methylcatechol + Carbon dioxide + Water + Nicotinamide adenine dinucleotide | cytosol | 1.14.13.1 | SAS_RS11945 | -

Subsystem: Naphthalene degradation